Pentose and glucuronate interconversions in Xylanimonas cellulosilytica (strain DSM 15894 / CECT 5975 / LMG 20990 / XIL07)
Subsystem of Path2Models BMID000000140395, a genome-scale metabolic model of Xylanimonas cellulosilytica (strain DSM 15894 / CECT 5975 / LMG 20990 / XIL07). It holds 17 reactions and 24 genes.
The model assigns no subsystems; reactions are grouped by the KEGG pathway of their KEGG reaction, so a group may be only a fragment of its pathway. Arrows are two-way because the pipeline did not curate directions.

1. D-Ribulose-5-phosphate 3-epimerase (MNXR4653_i), EC 5.1.3.1
   D-xylulose 5-phosphate(2-) <=> D-ribulose 5-phosphate(2-)  (intracellular)
   Genes: Xcel_1725 or MetaCyc_GHA2_1756_MONOMER

2. L-Arabinose aldose-ketose-isomerase (MNXR765_i), EC 5.3.1.4
   L-arabinopyranose <=> L-Ribulose  (intracellular)
   Genes: Xcel_0403

3. L-ribulose-5-phosphate 4-epimerase (MNXR4588_i), EC 5.1.3.4
   D-xylulose 5-phosphate(2-) <=> L-ribulose 5-phosphate(2-)  (intracellular)
   Genes: Xcel_0402 or MetaCyc_GHA2_413_MONOMER

4. ATP:D-xylulose 5-phosphotransferase (MNXR35620_i), EC 2.7.1.17
   H(+) + D-xylulose 5-phosphate(2-) + ADP <=> ATP + D-Xylulose  (intracellular)
   Genes: Xcel_2828

5. D-xylose aldose-ketose-isomerase (MNXR32596_i), EC 5.3.1.5
   D-xylose <=> D-Xylulose  (intracellular)
   Genes: Xcel_2827

6. UTP:alpha-D-glucose-1-phosphate uridylyltransferase (MNXR37123_i), EC 2.7.7.9
   H(+) + diphosphate(3-) + UDP-D-glucose(2-) <=> H(+) + UTP (3-) + alpha-D-glucose 1-phosphate(2-)  (intracellular)
   Genes: Xcel_1794 or MetaCyc_GHA2_1825_MONOMER

7. D-glucuronate aldose-ketose-isomerase (MNXR2849_i), EC 5.3.1.12
   D-glucopyranuronate <=> D-fructuronate  (intracellular)
   Genes: Xcel_2650

8. D-Mannonate:NAD+ 5-oxidoreductase (MNXR3421_i), EC 1.1.1.57
   H(+) + NADH(2-) + D-fructuronate <=> D-mannonate + NAD(+)  (intracellular)
   Genes: Xcel_2666

9. D-mannonate hydro-lyase (MNXR3617_i), EC 4.2.1.8
   H2O + 2-dehydro-3-deoxy-D-gluconate <=> D-mannonate  (intracellular)
   Genes: Xcel_2667 or MetaCyc_GHA2_2716_MONOMER

10. UDP-glucose:NAD+ 6-oxidoreductase (MNXR24865_i), EC 1.1.1.22
   H2O + UDP-D-glucose(2-) + 2 NAD(+) <=> 3 H(+) + 2 NADH(2-) + UDP-alpha-D-glucuronate(3-)  (intracellular)
   Genes: Xcel_2850 or MetaCyc_GHA2_2903_MONOMER

11. D-Altronate:NAD+ 3-oxidoreductase (MNXR32450_i), EC 1.1.1.57, 1.1.1.58
   H(+) + NADH(2-) + D-Tagaturonate <=> D-altronate + NAD(+)  (intracellular)
   Genes: Xcel_2656

12. D-altronate hydro-lyase (2-dehydro-3-deoxy-D-gluconate-forming) (MNXR686_i), EC 4.2.1.7
   H2O + 2-dehydro-3-deoxy-D-gluconate <=> D-altronate  (intracellular)
   Genes: Xcel_2533 or MetaCyc_GHA2_2583_MONOMER

13. 2-Dehydro-3-deoxy-D-gluconate:NAD+ 5-oxidoreductase (MNXR6834_i), EC 1.1.1.125, 1.1.1.127
   H(+) + NADH(2-) + 3-deoxy-D-glycero-hexo-2,5-diulosonate <=> 2-dehydro-3-deoxy-D-gluconate + NAD(+)  (intracellular)
   Genes: Xcel_2538 or MetaCyc_GHA2_2588_MONOMER

14. D-Galacturonate aldose-ketose-isomerase (MNXR55612_i), EC 5.3.1.12
   D-Tagaturonate <=> alpha-D-galacturonate  (intracellular)
   Genes: Xcel_2650

15. 5-Dehydro-4-deoxy-D-glucuronate ketol-isomerase (MNXR6566_i), EC 5.3.1.17
   5-dehydro-4-deoxy-D-glucuronate <=> 3-deoxy-D-glycero-hexo-2,5-diulosonate  (intracellular)
   Genes: Xcel_2539 or MetaCyc_GHA2_2589_MONOMER

16. ATP:L-xylulose 1-phosphotransferase (MNXR59298_i), EC 2.7.1.5
   ATP + L-Xylulose <=> ADP + L-Xylulose 1-phosphate  (intracellular)
   Genes: Xcel_2655

17. 2,5-dioxopentanoate:NADP+ 5-oxidoreductase (MNXR5727_i), EC 1.2.1.-, 1.2.1.26, 1.2.1.3
   H2O + NADP(+) + 2,5-dioxopentanoate <=> 2 H(+) + 2-oxoglutarate + NADPH  (intracellular)
   Genes: Xcel_0913